Lactobacillus plantarum strain 5-2 (Tjmoutinho/Lactobacillus): Fructose and mannose metabolism
Organism: Lactiplantibacillus plantarum
10 reactions and 12 genes.
The model file names no subsystems; reactions are grouped by the subsystem or pathway that their identifiers have in BiGG, VMH, KEGG or MetaCyc, so a group may be only a fragment of its pathway.

reaction | equation | compartment | EC | gene rule | PMID
rxn03886_c: D-sorbitol-6-phosphate:NAD 2-oxidoreductase | NAD + Sorbitol 6-phosphate <=> NADH + H+ + D-fructose-6-phosphate | cytosol | 1.1.1.140 | 1590_._152_._peg_._3127 or 1590_._152_._peg_._3127 | -
rxn02262_c: ATP:6-deoxy-L-galactose 1-phosphotransferase | ATP + L-Fucose <=> ADP + H+ + L-Fucose 1-phosphate | cytosol | 2.7.1.52 | 1590_._152_._peg_._1848 | -
rxn00627_c: ATP:D-fructose 1-phosphotransferase | ATP + D-Fructose <=> ADP + H+ + D-fructose-1-phosphate | cytosol | 2.7.1.3 | 1590_._152_._peg_._742 | -
rxn01492_c: ATP:D-fructose-1-phosphate 6-phosphotransferase | ATP + D-fructose-1-phosphate <=> ADP + H+ + D-fructose-1,6-bisphosphate | cytosol | 2.7.1.56 | 1590_._152_._peg_._1848 or 1590_._152_._peg_._3001 | -
rxn01870_c: D-Fructose 1-phosphate D-glyceraldehyde-3-phosphate-lyase | D-fructose-1-phosphate <=> Glycerone-phosphate + D-Glyceraldehyde | cytosol | 4.1.2.13 | 1590_._152_._peg_._290 | -
rxn01621_c: L-Rhamnulose-1-phosphate lactaldehyde-lyase | L-Rhamnulose 1-phosphate <=> Glycerone-phosphate + L-Lactaldehyde | cytosol | 4.1.2.19 | 1590_._152_._peg_._3093 or (1590_._152_._peg_._2315 or 1590_._152_._peg_._3064) | -
rxn00780_c: ATP:D-glyceraldehyde 3-phosphotransferase | ATP + D-Glyceraldehyde <=> ADP + H+ + Glyceraldehyde3-phosphate | cytosol | 2.7.1.28 | 1590_._152_._peg_._2830 | -
rxn01761_c: L-Rhamnose ketol-isomerase | L-Rhamnose <=> L-Rhamnulose | cytosol | 5.3.1.14 | 1590_._152_._peg_._3094 or 1590_._152_._peg_._3094 | -
rxn02161_c: ATP:L-rhamnulose 1-phosphotransferase | ATP + L-Rhamnulose <=> ADP + H+ + L-Rhamnulose 1-phosphate | cytosol | 2.7.1.5 | 1590_._152_._peg_._3096 | -
rxn01329_c: D-Mannose 6-phosphate 1,6-phosphomutase | D-mannose-6-phosphate <=> D-Mannose1-phosphate | cytosol | 5.4.2.8 | 1590_._152_._peg_._614 | -